One subsystem of AGORA2 Enterococcus faecalis Merz151, a genome-scale metabolic model of Enterococcus faecalis Merz151, version 2.01: 16 reactions and 8 genes.

reaction | equation | compartment | EC | gene rule | PMID
(S)-2-methylbutanoyl-CoA:enzyme N6-(dihydrolipoyl)lysine S-(2-methylbutanoyl)transferase | 2-methylbutanoyl-CoA(4-) + dihydrolipoamide ⇌ S-(2-Methylbutanoyl)-dihydrolipoamide + CoA | cytosol | 2.3.1.168 | WOE_RS11970 | -
3-methylbutanoyl-CoA:enzyme N6-(dihydrolipoyl)lysine | dihydrolipoamide + Isovaleryl-CoA ⇌ S-(2-Methylbutanoyl)-dihydrolipoamide + CoA | cytosol | 2.3.1.168 | WOE_RS11970 | -
LPAMMBT2 | 2-Methyl-1-hydroxybutyl-TPP + lipoamide ⇌ S-(2-Methylbutanoyl)-dihydrolipoamide + Thiamine diphosphate | cytosol | 1.2.4.4 | WOE_RS11980 and WOE_RS11975 | -
Branched-chain alpha-keto acid dehydrogenase, E1 component, beta subunit (EC 1.2.4.4) | 3-methyl-2-oxobutanoate + H+ + Thiamine diphosphate → 2-Methyl-1-hydroxypropyl-TPP + CO2 | cytosol | 1.2.4.4 | WOE_RS11975 and WOE_RS11980 | -
LPAMMPT | 2-Methyl-1-hydroxypropyl-TPP + lipoamide ⇌ S-(2-Methylpropanoyl)-dihydrolipoamide + Thiamine diphosphate | cytosol | 1.2.4.4 | WOE_RS11980 and WOE_RS11975 | -
2-methylpropanoyl-coa[c]:enzyme N6-(dihydrolipoyl)lysine | dihydrolipoamide + isobutyryl-CoA(4-) ⇌ S-(2-Methylpropanoyl)-dihydrolipoamide + CoA | cytosol | 2.3.1.168 | WOE_RS11970 | -
3 methyl 2 oxopentanoate decarboxylase | 3-methyl-2-oxopentanoate + H+ + Thiamine diphosphate → 2-Methyl-1-hydroxybutyl-TPP + CO2 | cytosol | 1.2.4.4 | WOE_RS11980 and WOE_RS11975 | -
4-methyl-2-oxopentanoate decarboxylase | 4-methyl-2-oxopentanoate + H+ + Thiamine diphosphate → 3-Methyl-1-hydroxybutyl-TPP + CO2 | cytosol | 1.2.4.4 | WOE_RS11975 and WOE_RS11980 | -
LPAMMBT | 3-Methyl-1-hydroxybutyl-TPP + lipoamide ⇌ S-(3-Methylbutanoyl)-dihydrolipoamide + Thiamine diphosphate | cytosol | 1.2.4.4 | WOE_RS11975 and WOE_RS11980 | -
pyruvatethiamin diphosphate acetaldehydetransferase | H+ + Pyruvate + Thiamine diphosphate → CO2 + Hydroxy ethyl Thiamin diphosphate | cytosol | 2.2.1.6 | WOE_RS10165 or (WOE_RS10865 and WOE_RS10860) | -
Lipoamide synthase | S-Acetyldihydrolipoamide + Thiamine diphosphate → Hydroxy ethyl Thiamin diphosphate + lipoamide | cytosol | 1.2.4.1 | WOE_RS10865 and WOE_RS10860 | -
Isoleucine Transaminase | 2-Oxoglutarate + L-isoleucine ⇌ 3-methyl-2-oxopentanoate + L-glutamate | cytosol | 2.6.1.42 | 1169304.3.1690_18.peg | -
Leucine Transaminase | 2-Oxoglutarate + L-leucine ⇌ 4-methyl-2-oxopentanoate + L-glutamate | cytosol | 2.6.1.42, 2.6.1.6, 2.6.1.67 | 1169304.3.1690_18.peg | -
Valine Transaminase | 2-Oxoglutarate + L-valine ⇌ 3-methyl-2-oxobutanoate + L-glutamate | cytosol | 2.6.1.42, 2.6.1.6 | 1169304.3.1690_18.peg | -
methylmalonate-semialdehyde dehydrogenase | 2-methyl-3-oxopropanoate + CoA + NAD+ → CO2 + NADH + Propanoyl-CoA | cytosol | 1.2.1.27 | WOE_RS14355 | -
methylmalonate-semialdehyde dehydrogenase (malonic semialdehyde) | CoA + 3-oxopropanoate + NAD+ → Acetyl-CoA + CO2 + NADH | cytosol | 1.2.1.27 | WOE_RS14355 | -

Genes: WOE_RS11970, WOE_RS11975, WOE_RS11980, WOE_RS10165, WOE_RS10865, WOE_RS10860, 1169304.3.1690_18.peg, WOE_RS14355

Subsystem: Valine, leucine, and isoleucine metabolism